# Exopolysaccharide biosynthesis - Allobosea sp. RAC05
KEGG pathway bos00543
Organism: Allobosea sp. RAC05 (Prokaryotes > Bacteria > Alphaproteobacteria > Allobosea)
Derived from the reference map by orthology, which does not show that the pathway is active here.
Class: Metabolism > Glycan biosynthesis and metabolism

[Genes]
  BSY19_159: MBOAT, membrane-bound O-acyltransferase family protein [K19294]
  BSY19_3357: MBOAT, membrane-bound O-acyltransferase family protein [K19294]
  cysE (BSY19_3267): serine O-acetyltransferase [K00640; EC 2.3.1.30]
  BSY19_2274: acyltransferase family protein [K16568]
  BSY19_3831: acyltransferase family protein [K16568]
